A KEGG organism pathway
Organism: Geobacter sp. SVR (Prokaryotes > Bacteria > Thermodesulfobacteriota > Geobacter)
Projected from a reference pathway through KEGG orthologs, so not all of it need apply to this organism.

Reactions
- Ubiquinone + NADH + H+ => Ubiquinol + NAD+. Ubiquinone + NADH + H+ + 4 H+ <=> Ubiquinol + NAD+ + 4 H+ (R11945, EC 7.1.1.2). Catalysed by NADH-quinone oxidoreductase subunit A: nuoA2 (GSVR_07020), nuoA1 (GSVR_38370); NADH-quinone oxidoreductase subunit B: nuoB (GSVR_38360); NADH-quinone oxidoreductase subunit C: nuoC (GSVR_38350).

Name of this pathway: Oxidative phosphorylation - Geobacter sp. SVR
KEGG pathway gev00190
Class: Metabolism > Energy metabolism

Modules complete in this genome
- NADH:quinone oxidoreductase, prokaryotes (M00144)
- Cytochrome c oxidase, prokaryotes (M00155)
- F-type ATPase, prokaryotes and chloroplasts (M00157)
